Pathway: Penicillin and cephalosporin biosynthesis - Bacillus thuringiensis Bt407
KEGG pathway btg00311
Organism: Bacillus thuringiensis Bt407 (Prokaryotes > Bacteria > Bacilli > Bacillus)
Projected from a reference pathway through KEGG orthologs, so not all of it need apply to this organism.
Class: Metabolism > Biosynthesis of other secondary metabolites

[Reactions]
* Penicillin => 6-Aminopenicillanate. Penicillin + H2O <=> Carboxylate + 6-Aminopenicillanate (R02170, EC 3.5.1.11). Catalysed by penicillin G amidase: acyII (BTB_c33350); penicillin V amidase: BTB_c10700.
* Penicillin => Penicilloic acid. Penicillin + H2O <=> Penicilloic acid (R06363, EC 3.5.2.6). Catalysed by beta-lactamase class A: bla (BTB_c25770), blaZ (BTB_c32940).
